PROTEIN ASSEMBLY in an organism or community that the file does not name
Subsystem of reduced_model_ZeLa_P6_Bio144 (LewisLabUCSD/iCHO3K), a genome-scale metabolic model of an organism or community that the file does not name. It holds 5 reactions and 18 genes.

1. Apo-Ai Protein Assembly (HMR_5166)
   17 l-argininium(1+) + 16 l-aspartate(1-) + 801 atp c10h12n5o13p3 + 5 l-asparagine + 1068 h2o + 19 l-glutamine + 30 l-glutamate(1-) + 23 l-alanine + 10 l-proline + 4 l-methionine + 6 l-histidine + 16 l-serine + 11 glycine + 12 l-threonine + 41 l-leucine + 22 l-lysinium(1+) + 8 l-phenylalanine + 5 l-tryptophan + 7 l-tyrosine + 15 l-valine -> 801 phosphate + 801 adp c10h12n5o10p2 + apoa1  (cytosol)
   Genes: Bmp1 or Apoa1

2. Acp Protein Assembly (r1097)
   3 l-alanine + 3 glycine + l-asparagine + 348 h2o + 13 l-aspartate(1-) + 9 l-glutamate(1-) + l-argininium(1+) + 5 l-proline + 348 atp c10h12n5o13p3 + 3 l-glutamine + 3 l-serine + l-threonine + l-cysteine + 5 l-methionine + 3 l-phenylalanine + 4 l-tyrosine + 8 l-isoleucine + 10 l-leucine + 7 l-lysinium(1+) + 6 l-valine + l-histidine -> 261 adp c10h12n5o10p2 + 261 phosphate + 87 amp c10h12n5o7p + 87 diphosphate + mitoapo-acp  (mitochondrion)
   Genes: Ndufab1

3. Glycogenin Protein Assembly (r1402)
   12 l-argininium(1+) + 26 l-aspartate(1-) + 1400 atp c10h12n5o13p3 + 12 l-asparagine + 1400 h2o + 14 l-glutamine + 15 l-glutamate(1-) + 22 l-alanine + 15 l-proline + 8 l-methionine + 9 l-histidine + 31 l-serine + 18 glycine + 25 l-threonine + 6 l-cysteine + 12 l-isoleucine + 39 l-leucine + 18 l-lysinium(1+) + 20 l-phenylalanine + 7 l-tryptophan + 13 l-tyrosine + 28 l-valine -> 350 amp c10h12n5o7p + 350 diphosphate + 1050 phosphate + 1050 adp c10h12n5o10p2 + primed glycogenin (glycogenin-8[1,4-glc])  (cytosol)
   Genes: Gyg1

4. Lipid droplet formation (HMR_0031)
   0.0024 1-alkyl 2-acylglycerol 3-phosphocholine + 0.005 chsterol c + 0.19 Diacylglycerol + 0.0014 lysophosphatidylethanolamine + 0.0016 1-phosphatidyl-1d-myo-inositol(1-) + 0.0092 phosphatidylcholine + 0.0034 phosphatidylethanolamine + 0.0002 phosphatidylserine + 0.0004 sphingomyelin betaine + 0.34 cholesterol ester + 0.44 triacylglycerol-ld-pool + 0.0006 lysophosphatidylcholine + 0.005 r total 2 position + 0.0008 1-alkenyl 2-acylglycerol 3-phosphoethanolamine plasmalogen -> lipid-droplet  (cytosol)
   Genes: Plin3 or Fitm1 or Plin2 or Plin4 or Plin1 or Bscl2 or Cidea or Fitm2

5. Lipid droplet degradation (HMR_0032)
   lipid-droplet -> 0.0024 1-alkyl 2-acylglycerol 3-phosphocholine + 0.005 chsterol c + 0.19 Diacylglycerol + 0.0014 lysophosphatidylethanolamine + 0.0016 1-phosphatidyl-1d-myo-inositol(1-) + 0.0092 phosphatidylcholine + 0.0034 phosphatidylethanolamine + 0.0002 phosphatidylserine + 0.0004 sphingomyelin betaine + 0.34 cholesterol ester + 0.44 triacylglycerol-ld-pool + 0.0006 lysophosphatidylcholine + 0.005 r total 2 position + 0.0008 1-alkenyl 2-acylglycerol 3-phosphoethanolamine plasmalogen  (cytosol)
   Genes: Prkaca or Prkacb or Fabp4 or Ppp1ca or Ppp1cc or Ppp1cb